One subsystem of FSW8-bin-2_model_KBase_model (celawson87/reverseEcology), a genome-scale metabolic model of an organism or community that the file does not name: 3 reactions and 1 gene.
The model file names no subsystems; reactions are grouped by the subsystem or pathway that their identifiers have in BiGG, VMH, KEGG or MetaCyc, so a group may be only a fragment of its pathway.

1. rxn07875, EC 1.2.1.-, 1.2.1.86
   H2O + NAD + Geranial ⇌ NADH + 2 H+ + Geranic acid  (cytosol_0)
   Genes: FSW8-bin-2.genome.CDS.2133

2. rxn07876, EC 1.2.1.-
   H2O + NAD + (R)-(+)-Citronellal ⇌ NADH + 2 H+ + Citronellate  (cytosol_0)
   Genes: FSW8-bin-2.genome.CDS.2133

3. rxn07885, EC 1.2.1.-
   H2O + NAD + (S)-(-)-Citronellal ⇌ NADH + 2 H+ + Citronellate  (cytosol_0)
   Genes: FSW8-bin-2.genome.CDS.2133

Subsystem: Geraniol degradation